Amino acid metabolism or Arginine and proline metabolism in an organism or community that the file does not name
Subsystem of Supplementary File S3 iTery101_v2 Genome Scale Reconstruction (boylelab/Joseph-Gardner-Dissertation), a genome-scale metabolic model of an organism or community that the file does not name. It holds 6 reactions and 2 genes.

1. Ornithine decarboxylase (ARG_ORDCX), EC 4.1.1.17
   Ornithine -> CO2 + Putrescine  (cytosol)

2. Putrescine aminotransferase (ARG_PTRCAT), EC 2.6.1.82
   Putrescine + 2-Oxoglutarate -> L-Glutamate + 4-aminobutanal  (cytosol)

3. Aminobutyraldehyde dehydrogenase (ARG_ABDH), EC 1.2.1.19
   Water + 4-aminobutanal + NAD+ -> NADH + 4-aminobutanoate  (cytosol)

4. 4-aminobutyrate transaminase (ARG_4ABUTTA), EC 2.6.1.19
   4-aminobutanoate + 2-Oxoglutarate -> L-Glutamate + 4-Oxobutanoate  (cytosol)

5. Carbamate kinase (ARG_CKIN), EC 2.7.2.2
   Carbamoylphosphate + ADP -> CO2 + ATP + Ammonium  (cytosol)
   Genes: unknown gene

6. L-Arginine carboxy-lyase (ARG_ARGDCX), EC 4.1.1.19
   L-Arginine + H+ -> CO2 + Agmatine  (cytosol)
   Genes: Tery_1142 or Tery_1276